Path2Models BMID000000142648: Biotin metabolism
Organism: Fibrobacter succinogenes (strain ATCC 19169 / S85)
12 reactions and 16 genes.
The model assigns no subsystems; reactions are grouped by the KEGG pathway of their KEGG reaction, so a group may be only a fragment of its pathway. Arrows are two-way because the pipeline did not curate directions.

1. Biotinyl-5'-AMP:apo-[carboxylase] ligase (AMP-forming) (MNXR48741_i), EC 6.3.4.10, 6.3.4.11, 6.3.4.15, 6.3.4.9
   H(+) + AMP + Holo-[carboxylase] <-> biotinyl-5'-AMP + Apo-[carboxylase]  (intracellular)
   Genes: FSU_2421

2. biotin:CoA ligase (AMP-forming) (MNXR934_i), EC 6.2.1.11, 6.3.4.10, 6.3.4.11, 6.3.4.15, 6.3.4.9
   H(+) + ATP + biotin <-> diphosphate(3-) + biotinyl-5'-AMP  (intracellular)
   Genes: FSU_2421

3. 6-Carboxyhyxanoate:CoA ligase (AMP-forming) (MNXR1141_i), EC 6.2.1.14
   diphosphate(3-) + AMP + pimeloyl-CoA(5-) <-> CoA + pimelate(2-) + ATP  (intracellular)
   Genes: FSU_0221

4. dethiobiotin:sulfur sulfurtransferase (MNXR59220_i), EC 2.8.1.6
   2 H(+) + dethiobiotin(1-) + 2 S-adenosyl-L-methionine + 2 e(-) + a sulfur acceptor <-> biotin + 2 5'-deoxyadenosine + 2 L-methionine zwitterion  (intracellular)
   Genes: FSU_0562 or FSU_1052

5. 7,8-Diaminononanoate:carbon-dioxide cyclo-ligase (MNXR1455_i), EC 6.3.3.3
   3 H(+) + dethiobiotin(1-) + ADP + phosphate <-> 7,8-diaminononanoate cation + CO(2) + ATP  (intracellular)
   Genes: FSU_0219

6. glutaryl-[acp]-methyl-ester:malonyl-[acyl-carrier protein] C-acyltransferase (decarboxylating) (MNXR61371_i), EC 2.3.1.179, 2.3.1.41
   CO(2) + holo-[acyl-carrier protein] + 3-Ketopimeloyl-[acp] methyl ester <-> carboxyacetyl-[acyl-carrier protein] + Glutaryl-[acp] methyl ester  (intracellular)
   Genes: FSU_0267 or FSU_0061 or FSU_0264 or FSU_0294 or FSU_0336

7. malonyl-[acyl-carrier protein]-methyl-ester:malonyl-[acyl-carrier protein] C-acyltransferase (MNXR61367_i), EC 2.3.1.179, 2.3.1.41
   CO(2) + holo-[acyl-carrier protein] + 3-Ketoglutaryl-[acp] methyl ester <-> carboxyacetyl-[acyl-carrier protein] + Malonyl-[acp] methyl ester  (intracellular)
   Genes: FSU_0267 or FSU_0061 or FSU_0264 or FSU_0294 or FSU_0336

8. S-Adenosyl-L-methionine:8-amino-7-oxononanoate aminotransferase (MNXR700_i), EC 2.6.1.62
   8-amino-7-oxononanoic acid zwitterion + S-adenosyl-L-methionine <-> 7,8-diaminononanoate cation + S-adenosyl-4-methylthio-2-oxobutanoate  (intracellular)
   Genes: FSU_0223

9. 3-hydroxyglutaryl-[acp]-methyl-ester:NADP+ oxidoreductase (MNXR61368_i), EC 1.1.1.100
   H(+) + NADPH + 3-Ketoglutaryl-[acp] methyl ester <-> NADP(+) + 3-Hydroxyglutaryl-[acp] methyl ester  (intracellular)
   Genes: FSU_0062 or FSU_0265 or FSU_2539

10. 3-hydroxyglutaryl-[acp]-methyl-ester hydro-lyase (MNXR61369_i), EC 4.2.1.59
   H2O + Enoylglutaryl-[acp] methyl ester <-> 3-Hydroxyglutaryl-[acp] methyl ester  (intracellular)
   Genes: FSU_0063 or FSU_0361

11. 3-hydroxypimeloyl-[acp]-methyl-ester:NADP+ oxidoreductase (MNXR61372_i), EC 1.1.1.100
   H(+) + NADPH + 3-Ketopimeloyl-[acp] methyl ester <-> NADP(+) + 3-Hydroxypimeloyl-[acp] methyl ester  (intracellular)
   Genes: FSU_0062 or FSU_0265 or FSU_2539

12. 3-hydroxypimeloyl-[acp]-methyl-ester hydro-lyase (MNXR61373_i), EC 4.2.1.59
   H2O + Enoylpimeloyl-[acp] methyl ester <-> 3-Hydroxypimeloyl-[acp] methyl ester  (intracellular)
   Genes: FSU_0063 or FSU_0361

Genes: FSU_2421, FSU_0562, FSU_1052, FSU_0219, FSU_0223, FSU_0221, FSU_0062, FSU_0265, FSU_2539, FSU_0063, FSU_0361, FSU_0267, FSU_0061, FSU_0264, FSU_0294, FSU_0336